Path2Models BMID000000140363: Limonene and pinene degradation
Organism: Lactobacillus sakei subsp. sakei (strain 23K)
3 reactions and 4 genes.
The model assigns no subsystems; reactions are grouped by the KEGG pathway of their KEGG reaction, so a group may be only a fragment of its pathway. Arrows are two-way because the pipeline did not curate directions.

1. alpha-Pinene dehydrogenase, EC 1.14.-.-
   H2O + Myrtenol + an oxidized electron acceptor ⇌ AH2 + dioxygen + alpha-pinene  (intracellular)
   Genes: LSA1182 or LSA1183_c
   KEGG R06401

2. alpha-Pinene monooxygenase, EC 1.14.-.-
   H2O + pinocarveol ⇌ 2 H(+) + dioxygen + alpha-pinene + 2 e(-)  (intracellular)
   Genes: LSA1182 or LSA1183_c
   KEGG R06404

3. 2,6-Dimethyl-5-methylene-3-oxo-heptanoyl-CoA C-acetyltransferase, EC 2.3.1.-
   CoA + 2,6-Dimethyl-5-methylene-3-oxo-heptanoyl-CoA ⇌ propionyl-CoA(4-) + 3-Isopropylbut-3-enoyl-CoA  (intracellular)
   Genes: LSA0224 or LSA1349
   KEGG R06414